# Teichoic acid biosynthesis - Nitratidesulfovibrio vulgaris Hildenborough
KEGG pathway dvu00552
Organism: Nitratidesulfovibrio vulgaris Hildenborough (Prokaryotes > Bacteria > Thermodesulfobacteriota > Nitratidesulfovibrio)
Derived from the reference map by orthology, which does not show that the pathway is active here.
Class: Metabolism > Glycan biosynthesis and metabolism

Teichoic acids (TAs) are a class of cell surface glycopolymers found in the cell wall of Gram-positive bacteria. They are anionic polymers consisting of glycerol phosphate (GroP) or ribitol phosphate (RboP) repeat units linked by phosphodiester bonds. There are two types of teichoic acids: wall teichoic acid (WTA), which is attached to peptidoglycan by a disaccharide linkage unit, and lipoteichoic acid (LTA), which is attached to the plasma membrane by the Glc-DAG anchor. The repat units of both WTA and LTA may further be modified by glycosyl residues and/or D-alanine esters, generating structural variations.

## Reactions
* di-trans,poly-cis-Undecaprenyl diphosphate => di-trans,poly-cis-Undecaprenyl phosphate. di-trans,poly-cis-Undecaprenyl diphosphate + H2O <=> di-trans,poly-cis-Undecaprenyl phosphate + Orthophosphate (R05627, EC 3.6.1.27). Catalysed by undecaprenyl-diphosphatase: DVU_1660.
